# Cardiolipin Biosynthesis CL(a-13:0/a-21:0/i-13:0/a-15:0)[rac] (SMP0423377)

Organism: Mus musculus
Category: Metabolite Pathway / Metabolic

## Description
Cardiolipin (CL) is an important component of the inner mitochondrial membrane where it constitutes about 20% of the total lipid composition. It is essential for the optimal function of numerous enzymes that are involved in mitochondrial energy metabolism (Wikipedia). Cardiolipin biosynthesis occurs mainly in the mitochondria, but there also exists an alternative synthesis route for CDP-diacylglycerol that takes place in the endoplasmic reticulum. This second route may supplement this pathway. All membrane-localized enzymes are coloured dark green in the image. First, dihydroxyacetone phosphate (or glycerone phosphate) from glycolysis is used by the cytosolic enzyme glycerol-3-phosphate dehydrogenase [NAD(+)] to synthesize sn-glycerol 3-phosphate. Second, the mitochondrial outer membrane enzyme glycerol-3-phosphate acyltransferase esterifies an acyl-group to the sn-1 position of sn-glycerol 3-phosphate to form 1-acyl-sn-glycerol 3-phosphate (lysophosphatidic acid or LPA). Third, the enzyme 1-acyl-sn-glycerol-3-phosphate acyltransferase converts LPA into phosphatidic acid (PA or 1,2-diacyl-sn-glycerol 3-phosphate) by esterifying an acyl-group to the sn-2 position of the glycerol backbone. PA is then transferred to the inner mitochondrial membrane to continue cardiolipin synthesis. Fourth, magnesium-dependent phosphatidate cytidylyltransferase catalyzes the conversion of PA into CDP-diacylglycerol. Fifth, CDP-diacylglycerol--glycerol-3-phosphate 3-phosphatidyltransferase synthesizes phosphatidylglycerophosphate (PGP). Sixth, phosphatidylglycerophosphatase and protein-tyrosine phosphatase dephosphorylates PGP to form phosphatidylglycerol (PG). Last, cardiolipin synthase catalyzes the synthesis of cardiolipin by transferring a phosphatidyl group from a second CDP-diacylglycerol to PG. It requires a divalent metal cation cofactor.

## References
PMID 3027100, PMID 3755721, PMID 3015943, PMID 1721057, PMID 16682971, PMID 16141072